Pentose and glucuronate interconversions in Enterococcus faecium 7330884 2
Subsystem of AGORA2 Enterococcus faecium 7330884 2, a genome-scale metabolic model of Enterococcus faecium 7330884 2, version 2.01. It holds 9 reactions and 8 genes.

- L-arabinitol + NADP+ <=> L-arabinose + H+ + NADPH in the cytosol. L-arabinitol:NADP oxidoreductase (EC 1.1.1.21), encoded by SEM_RS11295.
- L-arabinose <=> L-Ribulose in the cytosol. L-arabinose isomerase (EC 5.3.1.4), encoded by SEM_RS06340.
- D-glucuronate <=> D-Fructuronate in the cytosol. glucuronate isomerase (D-glucuronate) (EC 5.3.1.12), encoded by SEM_RS05525.
- D-Mannonate + NAD+ <=> D-Fructuronate + H+ + NADH in the cytosol. Mannonate oxidoreductase (EC 1.1.1.57), encoded by SEM_RS09545.
- D-Galacturonate <=> D-Tagaturonate in the cytosol. glucuronate isomerase (D-galacturonate) (EC 5.3.1.12), encoded by SEM_RS05525.
- D-Altronate + NAD+ <=> H+ + NADH + D-Tagaturonate in the cytosol. tagaturonate reductase (EC 1.1.1.58), encoded by SEM_RS05535.
- D-Mannonate => 2-Dehydro-3-deoxy-D-gluconate + H2O in the cytosol. D-mannonate hydrolyase (EC 4.2.1.8), encoded by SEM_RS09550.
- L-Ribulose 5-phosphate <=> L-Xylulose 5-phosphate in the cytosol. L-ribulose-5-phosphate 3-epimerase (EC 5.1.3.22, 5.-.-.-), encoded by 1157423.3.2229_38.peg.
- L-Ribulose 5-phosphate <=> D-xylulose 5-phosphate(2-) in the cytosol. L-ribulose-phosphate 4-epimerase (EC 5.1.3.4), encoded by SEM_RS06335.

Genes: SEM_RS11295, SEM_RS06340, SEM_RS05525, SEM_RS09545, SEM_RS09550, 1157423.3.2229_38.peg, SEM_RS06335, SEM_RS05535